Escherichia coli str. K-12 substr. MG1655 (cnapy-org/metabolic-pathway-maps): Membrane Lipid Metabolism
Organism: Escherichia coli str. K-12 substr. MG1655
25 reactions and 27 genes.

reaction | equation | compartment | EC | gene rule | PMID
Fatty acid oxidation (tetradecanoate) | ATP + 7 CoA + 6 FAD + 6 H2O + 6 NAD+ + Tetradecanoate (n-C14:0) -> 7 Acetyl-CoA + AMP + 6 FADH2 + 6 H+ + 6 NADH + Diphosphate | cytosol | - | fadE [b0221] and fadD [b1805] and fadA [b3845] and fadB [b3846] | -
Acetyl-CoA C-acetyltransferase | 2 Acetyl-CoA <-> Acetoacetyl-CoA + CoA | cytosol | 2.3.1.9 | atoB [b2224] | -
Acetyl-CoA carboxylase | Acetyl-CoA + ATP + Bicarbonate <-> ADP + H+ + Malonyl-CoA + Phosphate | cytosol | 6.4.1.2 | accC [b3256] and accA [b0185] and accB [b3255] and accD [b2316] | -
Malonyl-CoA-ACP transacylase | Acyl carrier protein + Malonyl-CoA <-> CoA + Malonyl-[acyl-carrier protein] | cytosol | 2.3.1.-, 2.3.1.0, 2.3.1.39 | fabD [b1092] | -
Fatty acid biosynthesis (n-C12:0) | Acetoacetyl-ACP + 14 H+ + 4 Malonyl-[acyl-carrier protein] + 10 NADPH -> 4 Acyl carrier protein + 4 CO2 + Dodecanoyl-ACP (n-C12:0ACP) + 5 H2O + 10 NADP+ | cytosol | - | (fabG [b1093] and fabB [b2323] and fabA [b0954] and fabI [b1288]) or (fabG [b1093] and fabZ [b0180] and fabF [b1095] and fabI [b1288]) or (fabG [b1093] and fabB [b2323] and fabZ [b0180] and fabI [b1288]) or (fabG [b1093] and fabA [b0954] and fabF [b1095] and fabI [b1288]) | -
Acetyl-CoA ACP transacylase | Acyl carrier protein + Acetyl-CoA <-> Acetyl-ACP + CoA | cytosol | 2.3.1.-, 2.3.1.179, 2.3.1.180 | fabH [b1091] | -
Beta-ketoacyl-ACP synthase | Acetyl-ACP + H+ + Malonyl-[acyl-carrier protein] -> Acyl carrier protein + Acetoacetyl-ACP + CO2 | cytosol | 2.3.1.-, 2.3.1.179, 2.3.1.180 | fabF [b1095] or fabB [b2323] | -
Fatty acid biosynthesis (n-C14:0) | Acetoacetyl-ACP + 17 H+ + 5 Malonyl-[acyl-carrier protein] + 12 NADPH -> 5 Acyl carrier protein + 5 CO2 + 6 H2O + Myristoyl-ACP (n-C14:0ACP) + 12 NADP+ | cytosol | - | (fabG [b1093] and fabA [b0954] and fabF [b1095] and fabI [b1288]) or (fabG [b1093] and fabZ [b0180] and fabB [b2323] and fabI [b1288]) or (fabG [b1093] and fabB [b2323] and fabA [b0954] and fabI [b1288]) or (fabI [b1288] and fabZ [b0180] and fabF [b1095] and fabG [b1093]) | -
Phosphatidic acid synthase (Ecoli) | Glycerol 3-phosphate + 0.14 Cis-hexadec-9-enoyl-[acyl-carrier protein] (n-C16:1) + 0.04 Myristoyl-ACP (n-C14:0ACP) + Cis-octadec-11-enoyl-[acyl-carrier protein] (n-C18:1) + 0.72 Palmitoyl-ACP (n-C16:0ACP) + 0.1 Cis-tetradec-7-enoyl-[acyl-carrier protein] (n-C14:1) -> 2 Acyl carrier protein + 0.02 Phosphatidate (E.coli) | cytosol | - | plsC [b3018] and plsB [b4041] | -
CDP-Diacylglycerol synthetase (Ecoli) | CTP + H+ + 0.02 Phosphatidate (E.coli) <-> 0.02 CDPdiacylglycerol (E coli) + Diphosphate | cytosol | - | cdsA [b0175] | -
CDP-Diacylglycerol pyrophostatase (Ecoli) | 0.02 CDPdiacylglycerol (E coli) + H2O -> CMP + 2 H+ + 0.02 Phosphatidate (E.coli) | cytosol | - | cdh [b3918] | -
Phosphatidylglycerol synthase (Ecoli) | 0.02 CDPdiacylglycerol (E coli) + Glycerol 3-phosphate <-> CMP + H+ + 0.02 Phosphatidylglycerophosphate (Ecoli) | cytosol | - | pgsA [b1912] | -
Phosphatidylglycerol phosphate phosphatase (Ecoli) | H2O + 0.02 Phosphatidylglycerophosphate (Ecoli) -> 0.02 Phosphatidylglycerol (Ecoli) + Phosphate | cytosol | 3.1.3.27 | pgpA [b0418] or pgpB [b1278] | -
Cardiolipin Synthase (E.coli) | 0.04 Phosphatidylglycerol (Ecoli) <-> 0.02 Cardiolipin (Ecoli) + Glycerol | cytosol | - | clsA [b1249] | -
Phosphatidylserine syntase (Ecoli) | 0.02 CDPdiacylglycerol (E coli) + L-Serine <-> CMP + H+ + 0.02 Phosphatidylserine (Ecoli) | cytosol | - | pssA [b2585] | -
Phosphatidylserine decarboxylase (Ecoli) | H+ + 0.02 Phosphatidylserine (Ecoli) -> CO2 + 0.02 Phosphatidylethanolamine (ecoli) | cytosol | 4.1.1.65 | psd [b4160] | -
Fatty acid biosynthesis (n-C14:1) | Acetoacetyl-ACP + 16 H+ + 5 Malonyl-[acyl-carrier protein] + 11 NADPH -> 5 Acyl carrier protein + 5 CO2 + 6 H2O + 11 NADP+ + Cis-tetradec-7-enoyl-[acyl-carrier protein] (n-C14:1) | cytosol | - | fabI [b1288] and fabZ [b0180] and fabB [b2323] and fabA [b0954] and fabG [b1093] | -
Fatty acid biosynthesis (n-C16:0) | Acetoacetyl-ACP + 20 H+ + 6 Malonyl-[acyl-carrier protein] + 14 NADPH -> 6 Acyl carrier protein + 6 CO2 + 7 H2O + 14 NADP+ + Palmitoyl-ACP (n-C16:0ACP) | cytosol | - | (fabI [b1288] and fabB [b2323] and fabA [b0954] and fabG [b1093]) or (fabI [b1288] and fabZ [b0180] and fabF [b1095] and fabG [b1093]) or (fabI [b1288] and fabB [b2323] and fabZ [b0180] and fabG [b1093]) or (fabI [b1288] and fabA [b0954] and fabF [b1095] and fabG [b1093]) | -
Fatty acid biosynthesis (n-C16:1) | Acetoacetyl-ACP + 19 H+ + 6 Malonyl-[acyl-carrier protein] + 13 NADPH -> 6 Acyl carrier protein + 6 CO2 + 7 H2O + Cis-hexadec-9-enoyl-[acyl-carrier protein] (n-C16:1) + 13 NADP+ | cytosol | - | fabG [b1093] and fabZ [b0180] and fabB [b2323] and fabA [b0954] and fabI [b1288] | -
Fatty acid biosynthesis (n-C18:1) | Acetoacetyl-ACP + 22 H+ + 7 Malonyl-[acyl-carrier protein] + 15 NADPH -> 7 Acyl carrier protein + 7 CO2 + 8 H2O + 15 NADP+ + Cis-octadec-11-enoyl-[acyl-carrier protein] (n-C18:1) | cytosol | - | fabG [b1093] and fabA [b0954] and fabB [b2323] and fabZ [b0180] and fabF [b1095] and fabI [b1288] | -
3-hydroxy-myristoyl-ACP synthesis | Dodecanoyl-ACP (n-C12:0ACP) + 2 H+ + Malonyl-[acyl-carrier protein] + NADPH -> (R)-3-Hydroxytetradecanoyl-[acyl-carrier protein] + Acyl carrier protein + CO2 + NADP+ | cytosol | - | (fabB [b2323] and fabG [b1093]) or (fabF [b1095] and fabG [b1093]) | -
Beta-ketoacyl-ACP synthase (2) | Acetyl-CoA + H+ + Malonyl-[acyl-carrier protein] -> Acetoacetyl-ACP + CO2 + CoA | cytosol | 2.3.1.180 | fabH [b1091] | -
Malonyl-ACP decarboxylase | H+ + Malonyl-[acyl-carrier protein] -> Acetyl-ACP + CO2 | cytosol | 2.3.1, 4.1.1.87 | fabB [b2323] | -
Fatty acid oxidation (n-C16:0) | ATP + 8 CoA + 7 FAD + 7 H2O + Hexadecanoate (n-C16:0) + 7 NAD+ -> 8 Acetyl-CoA + AMP + 7 FADH2 + 7 H+ + 7 NADH + Diphosphate | cytosol | - | fadE [b0221] and fadD [b1805] and fadA [b3845] and fadB [b3846] | -
Fatty acid oxidation (octadecanoate) | ATP + 9 CoA + 8 FAD + 8 H2O + 8 NAD+ + Octadecanoate (n-C18:0) -> 9 Acetyl-CoA + AMP + 8 FADH2 + 8 H+ + 8 NADH + Diphosphate | cytosol | - | fadE [b0221] and fadD [b1805] and fadA [b3845] and fadB [b3846] | -

Genes: atoB, accC, accA, accB, accD, fabH, fabG, fabB, fabA, fabI, fabZ, fabF, cdh, clsA, cdsA, fadE, fadD, fadA, fadB, fabD, plsC, plsB, pgpA, pgpB, pgsA, psd, pssA